Path2Models BMID000000141728: Dioxin degradation
Organism: Methanosphaerula palustris (strain ATCC BAA-1556 / DSM 19958 / E1-9c)
2 reactions and 3 genes.
The model assigns no subsystems; reactions are grouped by the KEGG pathway of their KEGG reaction, so a group may be only a fragment of its pathway. Arrows are two-way because the pipeline did not curate directions.

1. acetaldehyde:NAD+ oxidoreductase (CoA-acetylating) (MNXR353_i), EC 1.2.1.10
   H(+) + NADH(2-) + acetyl-CoA(4-) <=> CoA + acetaldehyde + NAD(+)  (intracellular)
   Genes: MetaCyc_GI2F_578_MONOMER
   KEGG R00228

2. R03966 (MNXR59574_i), EC 5.3.2.-, 5.3.2.6
   (3E)-2-oxohex-3-enedioate <=> (3E)-2-oxohex-3-enedioate  (intracellular)
   Genes: MPAL_RS00100 or MPAL_RS12490
   KEGG R03966